Cardiolipin Biosynthesis CL(13:0/18:2(9Z,11Z)/19:0/25:0) (SMP0195616)

Organism: Homo sapiens
Category: Metabolite Pathway / Metabolic

Description
Cardiolipin (CL) is an important component of the inner mitochondrial membrane where it constitutes about 20% of the total lipid composition. It is essential for the optimal function of numerous enzymes that are involved in mitochondrial energy metabolism (Wikipedia). Cardiolipin biosynthesis occurs mainly in the mitochondria, but there also exists an alternative synthesis route for CDP-diacylglycerol that takes place in the endoplasmic reticulum. This second route may supplement this pathway. All membrane-localized enzymes are coloured dark green in the image. First, dihydroxyacetone phosphate (or glycerone phosphate) from glycolysis is used by the cytosolic enzyme glycerol-3-phosphate dehydrogenase [NAD(+)] to synthesize sn-glycerol 3-phosphate. Second, the mitochondrial outer membrane enzyme glycerol-3-phosphate acyltransferase esterifies an acyl-group to the sn-1 position of sn-glycerol 3-phosphate to form 1-acyl-sn-glycerol 3-phosphate (lysophosphatidic acid or LPA). Third, the enzyme 1-acyl-sn-glycerol-3-phosphate acyltransferase converts LPA into phosphatidic acid (PA or 1,2-diacyl-sn-glycerol 3-phosphate) by esterifying an acyl-group to the sn-2 position of the glycerol backbone. PA is then transferred to the inner mitochondrial membrane to continue cardiolipin synthesis. Fourth, magnesium-dependent phosphatidate cytidylyltransferase catalyzes the conversion of PA into CDP-diacylglycerol. Fifth, CDP-diacylglycerol--glycerol-3-phosphate 3-phosphatidyltransferase synthesizes phosphatidylglycerophosphate (PGP). Sixth, phosphatidylglycerophosphatase and protein-tyrosine phosphatase dephosphorylates PGP to form phosphatidylglycerol (PG). Last, cardiolipin synthase catalyzes the synthesis of cardiolipin by transferring a phosphatidyl group from a second CDP-diacylglycerol to PG. It requires a divalent metal cation cofactor.

References
PMID 16678169, PMID 21173190, PMID 22409430, PMID 16460752, PMID 24549054, PMID 7772607, PMID 14702039, PMID 17974005